One subsystem of Mergem of draft translated to metanetx (mergem v1.1.0) (natJimenez/eukaryo_methods), a genome-scale metabolic model of an organism or community that the file does not name: 13 reactions and 33 genes.
The model file names no subsystems; reactions are grouped by the subsystem or pathway that their identifiers have in BiGG, VMH, KEGG or MetaCyc, so a group may be only a fragment of its pathway.

1. noradrenaline O-methyltransferase
   S-adenosyl-L-methionine + (R)-noradrenaline => normetanephrine + S-adenosyl-L-homocysteine + H+  (cytosol)
   Genes: gp_EGW__ONE____FOUR____THREE____SIX____TWO______FOUR____SIX______ONE__ or gp_EGW__ONE____FOUR____THREE____SIX____ONE______FOUR____SIX______ONE__ or gp_EGV__NINE____SEVEN____FIVE____NINE____FIVE______FOUR____SIX______ONE__

2. normetanephrine oxidase
   normetanephrine + H2O + oxygen => 3-methoxy-4-hydroxyphenylglycolaldehyde + ammonium + hydrogen peroxide  (cytosol)
   Genes: gp_EGV__NINE____SEVEN____ZERO____NINE____TWO______FOUR____SIX______ONE__ or gp_EGV__NINE____SEVEN____ZERO____NINE____ONE______FOUR____SIX______ONE__ or gp_EGW__ONE____FOUR____SEVEN____TWO____FIVE______FOUR____SIX______ONE__

3. 3,4-dihydroxyphenylglycol dehydrogenase
   3-methoxy-4-hydroxyphenylglycol + NAD+ <=> 3-methoxy-4-hydroxyphenylglycolaldehyde + NADH + H+  (cytosol)
   Genes: gp_EGW__ZERO____FOUR____ONE____NINE____SEVEN______FOUR____SIX______ONE__ or gp_EGW__ZERO____THREE____TWO____EIGHT____EIGHT______FOUR____SIX______ONE__ or gp_EGW__ONE____FIVE____ONE____ONE____SEVEN______FOUR____SIX______ONE__ or gp_EGV__NINE____FIVE____SIX____FOUR____ONE______FOUR____SIX______ONE__ or gp_EGW__ONE____FOUR____FOUR____ONE____THREE______FOUR____SIX______ONE__ or gp_EGV__NINE____ONE____NINE____FOUR____NINE______FOUR____SIX______ONE__ or gp_EGW__ONE____TWO____FOUR____THREE____NINE______FOUR____SIX______ONE__ or gp_EGW__ONE____FIVE____ONE____ONE____ONE______FOUR____SIX______ONE__ or gp_EGW__ZERO____THREE____TWO____EIGHT____NINE______FOUR____SIX______ONE__

4. 3-methoxy-4-hydroxyphenylglycolaldehyde dehydrogenase
   3-methoxy-4-hydroxyphenylglycolaldehyde + NAD+ + H2O => vanillyl mandelate + NADH + 2 H+  (cytosol)
   Genes: gp_EGW__ONE____TWO____THREE____SIX____FOUR______FOUR____SIX______ONE__ or gp_EGV__NINE____ONE____NINE____FOUR____NINE______FOUR____SIX______ONE__ or gp_EGW__ZERO____TWO____FIVE____ONE____SIX______FOUR____SIX______ONE__ or gp_EGW__ZERO____TWO____FIVE____ONE____SEVEN______FOUR____SIX______ONE__ or gp_EGW__ZERO____SIX____FIVE____FIVE____SIX______FOUR____SIX______ONE__ or gp_EGW__ZERO____ONE____TWO____EIGHT____FIVE______FOUR____SIX______ONE__ or gp_EGW__ONE____TWO____FOUR____THREE____NINE______FOUR____SIX______ONE__ or gp_EGW__ZERO____FIVE____EIGHT____FIVE____EIGHT______FOUR____SIX______ONE__ or gp_EGW__ZERO____ONE____TWO____EIGHT____SIX______FOUR____SIX______ONE__ or gp_EGV__NINE____SEVEN____SEVEN____ZERO____ONE______FOUR____SIX______ONE__ or gp_EGV__NINE____THREE____EIGHT____FOUR____THREE______FOUR____SIX______ONE__ or gp_EGW__ONE____FOUR____TWO____THREE____NINE______FOUR____SIX______ONE__ or gp_EGW__ONE____FOUR____TWO____EIGHT____TWO______FOUR____SIX______ONE__ or gp_EGW__ZERO____FOUR____ZERO____ZERO____FOUR______FOUR____SIX______ONE__ or gp_EGV__NINE____NINE____EIGHT____NINE____FIVE______FOUR____SIX______ONE__ or gp_EGV__NINE____TWO____NINE____ONE____ONE______FOUR____SIX______ONE__ or gp_EGW__ZERO____SEVEN____NINE____ONE____SIX______FOUR____SIX______ONE__ or gp_EGW__ZERO____SEVEN____FOUR____THREE____ONE______FOUR____SIX______ONE__ or gp_EGV__NINE____TWO____NINE____TWO____THREE______FOUR____SIX______ONE__

5. noradrenaline oxidase
   (R)-noradrenaline + H2O + oxygen => 3,4-dihydroxyphenylglycolaldehyde + ammonium + hydrogen peroxide  (cytosol)
   Genes: gp_EGV__NINE____SEVEN____ZERO____NINE____TWO______FOUR____SIX______ONE__ or gp_EGV__NINE____SEVEN____ZERO____NINE____ONE______FOUR____SIX______ONE__ or gp_EGW__ONE____FOUR____SEVEN____TWO____FIVE______FOUR____SIX______ONE__

6. 3,4-dihydroxyphenylglycolaldehyde reductase
   3,4-dihydroxyphenylglycolaldehyde + NADH + H+ => 3,4-dihydroxyphenylglycol + NAD+  (cytosol)
   Genes: gp_EGW__ZERO____FOUR____ONE____NINE____SEVEN______FOUR____SIX______ONE__ or gp_EGW__ZERO____THREE____TWO____EIGHT____EIGHT______FOUR____SIX______ONE__ or gp_EGV__NINE____FIVE____SIX____FOUR____ONE______FOUR____SIX______ONE__ or gp_EGW__ONE____FIVE____ONE____ONE____SEVEN______FOUR____SIX______ONE__ or gp_EGW__ONE____FOUR____FOUR____ONE____THREE______FOUR____SIX______ONE__ or gp_EGV__NINE____ONE____NINE____FOUR____NINE______FOUR____SIX______ONE__ or gp_EGW__ONE____TWO____FOUR____THREE____NINE______FOUR____SIX______ONE__ or gp_EGW__ONE____FIVE____ONE____ONE____ONE______FOUR____SIX______ONE__ or gp_EGW__ZERO____THREE____TWO____EIGHT____NINE______FOUR____SIX______ONE__

7. 3,4-dihydroxyphenylglycol O-methyltransferase
   S-adenosyl-L-methionine + 3,4-dihydroxyphenylglycol => 3-methoxy-4-hydroxyphenylglycol + S-adenosyl-L-homocysteine + H+  (cytosol)
   Genes: gp_EGW__ONE____FOUR____THREE____SIX____TWO______FOUR____SIX______ONE__ or gp_EGW__ONE____FOUR____THREE____SIX____ONE______FOUR____SIX______ONE__ or gp_EGV__NINE____SEVEN____FIVE____NINE____FIVE______FOUR____SIX______ONE__

8. 3,4-dihydroxyphenylglycolaldehyde dehydrogenase
   3,4-dihydroxyphenylglycolaldehyde + NAD+ + H2O => 3,4-dihydroxymandelate + NADH + 2 H+  (cytosol)
   Genes: gp_EGW__ONE____TWO____THREE____SIX____FOUR______FOUR____SIX______ONE__ or gp_EGV__NINE____ONE____NINE____FOUR____NINE______FOUR____SIX______ONE__ or gp_EGW__ZERO____TWO____FIVE____ONE____SIX______FOUR____SIX______ONE__ or gp_EGW__ZERO____TWO____FIVE____ONE____SEVEN______FOUR____SIX______ONE__ or gp_EGW__ZERO____SIX____FIVE____FIVE____SIX______FOUR____SIX______ONE__ or gp_EGW__ZERO____ONE____TWO____EIGHT____FIVE______FOUR____SIX______ONE__ or gp_EGW__ONE____TWO____FOUR____THREE____NINE______FOUR____SIX______ONE__ or gp_EGW__ZERO____FIVE____EIGHT____FIVE____EIGHT______FOUR____SIX______ONE__ or gp_EGW__ZERO____ONE____TWO____EIGHT____SIX______FOUR____SIX______ONE__ or gp_EGV__NINE____SEVEN____SEVEN____ZERO____ONE______FOUR____SIX______ONE__ or gp_EGV__NINE____THREE____EIGHT____FOUR____THREE______FOUR____SIX______ONE__ or gp_EGW__ONE____FOUR____TWO____THREE____NINE______FOUR____SIX______ONE__ or gp_EGW__ZERO____FOUR____ZERO____ZERO____FOUR______FOUR____SIX______ONE__ or gp_EGW__ONE____FOUR____TWO____EIGHT____TWO______FOUR____SIX______ONE__ or gp_EGV__NINE____NINE____EIGHT____NINE____FIVE______FOUR____SIX______ONE__ or gp_EGV__NINE____TWO____NINE____ONE____ONE______FOUR____SIX______ONE__ or gp_EGW__ZERO____SEVEN____NINE____ONE____SIX______FOUR____SIX______ONE__ or gp_EGW__ZERO____SEVEN____FOUR____THREE____ONE______FOUR____SIX______ONE__ or gp_EGV__NINE____TWO____NINE____TWO____THREE______FOUR____SIX______ONE__

9. 3,4-dihydroxymandelate O-methyltransferase
   S-adenosyl-L-methionine + 3,4-dihydroxymandelate => vanillyl mandelate + S-adenosyl-L-homocysteine + H+  (cytosol)
   Genes: gp_EGW__ONE____FOUR____THREE____SIX____TWO______FOUR____SIX______ONE__ or gp_EGW__ONE____FOUR____THREE____SIX____ONE______FOUR____SIX______ONE__ or gp_EGV__NINE____SEVEN____FIVE____NINE____FIVE______FOUR____SIX______ONE__

10. noradrenaline N-methyltransferase
   S-adenosyl-L-methionine + (R)-noradrenaline => H+ + S-adenosyl-L-homocysteine + (R)-adrenaline  (cytosol)
   Genes: gp_EGW__ZERO____FIVE____TWO____NINE____SIX______FOUR____SIX______ONE__

11. adrenaline oxidase
   (R)-adrenaline + H2O + oxygen => 3,4-dihydroxyphenylglycolaldehyde + methylamine + hydrogen peroxide  (cytosol)
   Genes: gp_EGV__NINE____SEVEN____ZERO____NINE____TWO______FOUR____SIX______ONE__ or gp_EGV__NINE____SEVEN____ZERO____NINE____ONE______FOUR____SIX______ONE__ or gp_EGW__ONE____FOUR____SEVEN____TWO____FIVE______FOUR____SIX______ONE__

12. adrenaline O-methyltransferase
   S-adenosyl-L-methionine + (R)-adrenaline => metanephrine + S-adenosyl-L-homocysteine + H+  (cytosol)
   Genes: gp_EGW__ONE____FOUR____THREE____SIX____TWO______FOUR____SIX______ONE__ or gp_EGW__ONE____FOUR____THREE____SIX____ONE______FOUR____SIX______ONE__ or gp_EGV__NINE____SEVEN____FIVE____NINE____FIVE______FOUR____SIX______ONE__

13. metanephrine oxidase
   metanephrine + H2O + oxygen => 3-methoxy-4-hydroxyphenylglycolaldehyde + methylamine + hydrogen peroxide  (cytosol)
   Genes: gp_EGV__NINE____SEVEN____ZERO____NINE____TWO______FOUR____SIX______ONE__ or gp_EGV__NINE____SEVEN____ZERO____NINE____ONE______FOUR____SIX______ONE__ or gp_EGW__ONE____FOUR____SEVEN____TWO____FIVE______FOUR____SIX______ONE__

Genes: gp_EGW__ONE____FOUR____THREE____SIX____TWO______FOUR____SIX______ONE__, gp_EGW__ONE____FOUR____THREE____SIX____ONE______FOUR____SIX______ONE__, gp_EGV__NINE____SEVEN____FIVE____NINE____FIVE______FOUR____SIX______ONE__, gp_EGV__NINE____SEVEN____ZERO____NINE____TWO______FOUR____SIX______ONE__, gp_EGV__NINE____SEVEN____ZERO____NINE____ONE______FOUR____SIX______ONE__, gp_EGW__ONE____FOUR____SEVEN____TWO____FIVE______FOUR____SIX______ONE__, gp_EGW__ZERO____FOUR____ONE____NINE____SEVEN______FOUR____SIX______ONE__, gp_EGW__ZERO____THREE____TWO____EIGHT____EIGHT______FOUR____SIX______ONE__, gp_EGV__NINE____FIVE____SIX____FOUR____ONE______FOUR____SIX______ONE__, gp_EGW__ONE____FIVE____ONE____ONE____SEVEN______FOUR____SIX______ONE__, gp_EGW__ONE____FOUR____FOUR____ONE____THREE______FOUR____SIX______ONE__, gp_EGV__NINE____ONE____NINE____FOUR____NINE______FOUR____SIX______ONE__, gp_EGW__ONE____TWO____FOUR____THREE____NINE______FOUR____SIX______ONE__, gp_EGW__ONE____FIVE____ONE____ONE____ONE______FOUR____SIX______ONE__, gp_EGW__ZERO____THREE____TWO____EIGHT____NINE______FOUR____SIX______ONE__, gp_EGW__ONE____TWO____THREE____SIX____FOUR______FOUR____SIX______ONE__, gp_EGW__ZERO____TWO____FIVE____ONE____SIX______FOUR____SIX______ONE__, gp_EGW__ZERO____TWO____FIVE____ONE____SEVEN______FOUR____SIX______ONE__, gp_EGW__ZERO____SIX____FIVE____FIVE____SIX______FOUR____SIX______ONE__, gp_EGW__ZERO____ONE____TWO____EIGHT____FIVE______FOUR____SIX______ONE__, gp_EGW__ZERO____FIVE____EIGHT____FIVE____EIGHT______FOUR____SIX______ONE__, gp_EGW__ZERO____ONE____TWO____EIGHT____SIX______FOUR____SIX______ONE__, gp_EGV__NINE____SEVEN____SEVEN____ZERO____ONE______FOUR____SIX______ONE__, gp_EGV__NINE____THREE____EIGHT____FOUR____THREE______FOUR____SIX______ONE__, gp_EGW__ONE____FOUR____TWO____THREE____NINE______FOUR____SIX______ONE__, gp_EGW__ZERO____FOUR____ZERO____ZERO____FOUR______FOUR____SIX______ONE__, gp_EGW__ONE____FOUR____TWO____EIGHT____TWO______FOUR____SIX______ONE__, gp_EGV__NINE____NINE____EIGHT____NINE____FIVE______FOUR____SIX______ONE__, gp_EGV__NINE____TWO____NINE____ONE____ONE______FOUR____SIX______ONE__, gp_EGW__ZERO____SEVEN____NINE____ONE____SIX______FOUR____SIX______ONE__, gp_EGW__ZERO____SEVEN____FOUR____THREE____ONE______FOUR____SIX______ONE__, gp_EGV__NINE____TWO____NINE____TWO____THREE______FOUR____SIX______ONE__, gp_EGW__ZERO____FIVE____TWO____NINE____SIX______FOUR____SIX______ONE__

Subsystem: noradrenaline and adrenaline degradation